One subsystem of Gut microbiome atlas model msp_1102, a genome-scale metabolic model of Firmicutes bacterium CAG:552 (metagenomic species pangenome msp_1102): 5 reactions.
The model file names no subsystems; reactions are grouped by the subsystem or pathway that their identifiers have in BiGG, VMH, KEGG or MetaCyc, so a group may be only a fragment of its pathway.

1. Sphinganine:NADP+ 3-oxidoreductase, EC 1.1.1.102
   NADPH + H+ + 3-Dehydrosphinganine => NADP + Sphinganine  (cytosol)

2. beta-D-Galactosyl-1,4-beta-D-glucosylceramide galactohydrolase, EC 3.2.1.23
   H2O + LacCer => beta D-Galactose + Glucocerebroside  (cytosol)

3. D-Glucosyl-N-acylsphingosine glucohydrolase, EC 3.2.1.45
   H2O + Glucocerebroside => D-Glucose + Ceramide  (cytosol)

4. beta-D-Galactosyl-1,4-beta-D-glucosylceramide galactohydrolase, EC 3.2.1.23
   H2O + LacCer => Galactose + Glucocerebroside  (cytosol)

5. Digalactosylceramide galactohydrolase, EC 3.2.1.22
   H2O + Digalactosylceramide => Galactose + Cerebroside  (cytosol)

Subsystem: Sphingolipid metabolism